Alanine and Aspartate Metabolism in an organism or community that the file does not name
Subsystem of GCF_042847175.1 (pascalaldo/bigg_models_data), a genome-scale metabolic model of an organism or community that the file does not name. It holds 9 reactions and 15 genes.
The model file names no subsystems; reactions are grouped by the subsystem or pathway that their identifiers have in BiGG, VMH, KEGG or MetaCyc, so a group may be only a fragment of its pathway.

- L-Alanine ⇌ D-Alanine in the cytosol. Alanine racemase (EC 5.1.1.1), encoded by CLOINNGCF_042847175_00125 or CLOINNGCF_042847175_15530 or CLOINNGCF_042847175_20585.
- 2-Oxoglutarate + L-Alanine ⇌ L-Glutamate + Pyruvate in the cytosol. L-alanine transaminase (EC 2.6.1.2), encoded by CLOINNGCF_042847175_04185 or CLOINNGCF_042847175_09355.
- 2-Oxoglutarate + L-Aspartate ⇌ L-Glutamate + Oxaloacetate in the cytosol. Aspartate transaminase (EC 2.6.1.1), encoded by CLOINNGCF_042847175_00280 or CLOINNGCF_042847175_13080.
- L-Alanine + Oxaloacetate ⇌ L-Aspartate + Pyruvate in the cytosol. E L-alanine-alpha-keto acid aminotransferase (EC 2.6.1.12), encoded by CLOINNGCF_042847175_07810.
- L-Aspartate + ATP + L-Glutamine + H2O → AMP + L-Asparagine + L-Glutamate + H+ + Diphosphate in the cytosol. Asparagine synthase (glutamine-hydrolysing) (EC 6.3.5.4), encoded by CLOINNGCF_042847175_04865 or CLOINNGCF_042847175_11960 or CLOINNGCF_042847175_12700.
- L-Asparagine + H2O → L-Aspartate + Ammonium in the cytosol. L-asparaginase (EC 3.5.1.1, 3.5.1.38, 3.5.5.4), encoded by CLOINNGCF_042847175_08085 or CLOINNGCF_042847175_11960.
- L-Aspartate + ATP + Ammonium → AMP + L-Asparagine + H+ + Diphosphate in the cytosol. Asparagine synthetase (EC 6.3.1.1, 6.3.5.4), encoded by CLOINNGCF_042847175_06595.
- D-Aspartate ⇌ L-Aspartate in the cytosol. Aspartate racemase (EC 5.1.1.13), encoded by CLOINNGCF_042847175_05995.
- L-Aspartate → Fumarate + Ammonium in the cytosol. L-aspartase (EC 4.3.1.1), encoded by CLOINNGCF_042847175_12755.

Genes: CLOINNGCF_042847175_00125, CLOINNGCF_042847175_15530, CLOINNGCF_042847175_20585, CLOINNGCF_042847175_04185, CLOINNGCF_042847175_09355, CLOINNGCF_042847175_08085, CLOINNGCF_042847175_11960, CLOINNGCF_042847175_04865, CLOINNGCF_042847175_12700, CLOINNGCF_042847175_06595, CLOINNGCF_042847175_05995, CLOINNGCF_042847175_12755, CLOINNGCF_042847175_00280, CLOINNGCF_042847175_13080, CLOINNGCF_042847175_07810